One subsystem of AGORA2 Staphylococcus aureus M0391, a genome-scale metabolic model of Staphylococcus aureus M0391, version 2.01: 14 reactions and 13 genes.

- D-ribulose 5-phosphate(2-) => 3,4-dihydroxy-2-butanone 4-phosphate + Formate + H+ in the cytosol. 3,4-Dihydroxy-2-butanone-4-phosphate synthase (EC 4.1.99.12), encoded by 1157027.3.2299_6.peg. MetaNetX MNXR26412.
- 4-(1-D-Ribitylamino)-5-aminouracil + 3,4-dihydroxy-2-butanone 4-phosphate => 6,7-Dimethyl-8-(1-D-ribityl)lumazine + 2 H2O + phosphate in the cytosol. riboflavin synthase (EC 2.5.1.9), encoded by 1157027.3.2298_8.peg. MetaNetX MNXR82301.
- 2 6,7-Dimethyl-8-(1-D-ribityl)lumazine => 4-(1-D-Ribitylamino)-5-aminouracil + Riboflavin in the cytosol. riboflavin synthase (EC 2.5.1.9), encoded by 1157027.3.2300_10.peg. MetaNetX MNXR84099.
- ATP + Riboflavin => ADP + FMN + H+ in the cytosol. Riboflavin Kinase (EC 2.7.1.26), encoded by 1157027.3.1805_17_19.peg. KEGG R00549; MetaNetX MNXR103429.
- ATP + FMN + H+ => FAD + Diphosphate in the cytosol. FMN Adenylyltransferase (EC 2.7.7.2), encoded by 1157027.3.1805_17_19.peg. Rhea 17240; KEGG R00161; MetaNetX MNXR95501.
- FMN + H+ + NADH => Reduced FMN + NAD+ in the cytosol. FMN reductase (EC 1.5.1.29), encoded by SYW_RS08420. MetaNetX MNXR69003.
- 2,5-Diamino-6-(ribosylamino)-4-(3H)-pyrimidinone 5-phosphate + H2O + H+ => 5-Amino-6-(5-phosphoribosylamino)uracil + Ammonium in the cytosol. diaminohydroxyphosphoribosylaminopryrimidine deaminase (25drapp) (EC 3.5.4.26), encoded by 1157027.3.2301_2_5.peg.
- 5-Amino-6-(5-phosphoribosylamino)uracil + H+ + NADPH => 5-Amino-6-(5-phosphoribitylamino)uracil + NADP+ in the cytosol. 5-amino-6-(5-phosphoribosylamino)uracil reductase (EC 1.1.1.193), encoded by 1157027.3.2301_2_5.peg. MetaNetX MNXR745.
- 5-Amino-6-(5-phosphoribitylamino)uracil + H2O => 4-(1-D-Ribitylamino)-5-aminouracil + phosphate in the cytosol. pyrimidine phosphatase (EC 3.1.3.-), encoded by 1157027.3.1425.peg. MetaNetX MNXR4352.
- 4 Fe2+ + 4 H+ + O2 => 4 Fe3+ + 2 H2O in the cytosol. Ferroxidase (EC 1.16.3.1), encoded by SYW_RS17640. MetaNetX MNXR2250.
- GTP + 3 H2O => 2,5-Diamino-6-hydroxy-4-(5-phosphoribosylamino)-pyrimidine + Formate + 2 H+ + Diphosphate in the cytosol. GTP cyclohydrolase II (EC 3.5.4.25), encoded by 1157027.3.2299_6.peg. MetaNetX MNXR2835.
- 2,5-Diamino-6-hydroxy-4-(5-phosphoribosylamino)-pyrimidine + H2O + H+ => 5-Amino-6-(5-phosphoribosylamino)uracil + Ammonium in the cytosol. diaminohydroxyphosphoribosylaminopyrimidine deaminase (EC 3.5.4.26), encoded by SYW_RS15525 and SYW_RS15525. MetaNetX MNXR82287.
- ATP + GTP => AMP + Guanosine 3-diphosphate 5-triphosphate + H+ in the cytosol. GTP diphosphokinase (EC 2.7.6.5), encoded by SYW_RS14885 or (SYW_RS11420 or SYW_RS05805). MetaNetX MNXR69192.
- H2O + NMN => phosphate + N-Ribosylnicotinamide in the cytosol. 5-Nucleotidase (dTMP) (EC 3.1.3.35, 3.1.3.5, 3.1.3.89), encoded by SYW_RS06930. MetaNetX MNXR15016.

Genes: 1157027.3.2301_2_5.peg, 1157027.3.2299_6.peg, SYW_RS15525, SYW_RS17640, 1157027.3.1805_17_19.peg, SYW_RS08420, SYW_RS14885, SYW_RS11420, SYW_RS05805, SYW_RS06930, 1157027.3.1425.peg, 1157027.3.2298_8.peg, 1157027.3.2300_10.peg

Subsystem: Vitamin B2 metabolism